Glycolysis / Gluconeogenesis in Levilactobacillus brevis
Subsystem of Lactobacillus brevis TMW 1.313 (Tjmoutinho/Lactobacillus), a genome-scale metabolic model of Levilactobacillus brevis. It holds 22 reactions and 36 genes.
The model file names no subsystems; reactions are grouped by the subsystem or pathway that their identifiers have in BiGG, VMH, KEGG or MetaCyc, so a group may be only a fragment of its pathway.

reaction | equation | compartment | EC | gene rule | PMID
rxn00519_c: ITP:oxaloacetate carboxy-lyase (adding ITP; phosphoenolpyruvate-forming) | Oxaloacetate + ITP <=> CO2 + Phosphoenolpyruvate + IDP | cytosol | 4.1.1.32 | 1580__SBML_DOT4SBML_DOT__peg_._2084 or 1580__SBML_DOT4SBML_DOT__peg_._2085 | -
rxn00148_c: ATP:pyruvate 2-O-phosphotransferase | ATP + Pyruvate <=> ADP + Phosphoenolpyruvate + H+ | cytosol | 2.7.1.40 | 1580__SBML_DOT4SBML_DOT__peg_._1837 | -
rxn00459_c: 2-phospho-D-glycerate hydro-lyase (phosphoenolpyruvate-forming) | 2-Phospho-D-glycerate <=> H2O + Phosphoenolpyruvate | cytosol | 4.2.1.11 | 1580__SBML_DOT4SBML_DOT__peg_._1223 | -
rxn03482_c: Salicin 6-phosphate glucohydrolase | H2O + Salicin-6P => beta-D-Glucose 6-phosphate + Saligenin | cytosol | 3.2.1.86 | 1580__SBML_DOT4SBML_DOT__peg_._995 or 1580__SBML_DOT4SBML_DOT__peg_._995 | -
rxn02380_c: beta-D-Glucose 6-phosphate ketol-isomerase | beta-D-Glucose 6-phosphate <=> D-fructose-6-phosphate | cytosol | 5.3.1.9 | 1580__SBML_DOT4SBML_DOT__peg_._1322 | -
rxn01169_c: ATP:beta-D-glucose 6-phosphotransferase | ATP + beta-D-Glucose <=> ADP + H+ + beta-D-Glucose 6-phosphate | cytosol | 2.7.1.1, 2.7.1.2 | 1580__SBML_DOT4SBML_DOT__peg_._2122 | -
rxn01977_c: alpha-D-Glucose 6-phosphate ketol-isomerase | D-glucose-6-phosphate <=> beta-D-Glucose 6-phosphate | cytosol | 5.1.3.15, 5.3.1.9 | 1580__SBML_DOT4SBML_DOT__peg_._1322 | -
rxn00781_c: D-Glyceraldehyde-3-phosphate:NAD+ oxidoreductase(phosphorylating) | NAD + Phosphate + Glyceraldehyde3-phosphate <=> NADH + H+ + 1,3-Bisphospho-D-glycerate | cytosol | 1.2.1.12, 1.2.1.59 | 1580__SBML_DOT4SBML_DOT__peg_._1219 | -
rxn01100_c: ATP:3-phospho-D-glycerate 1-phosphotransferase | ATP + 3-Phosphoglycerate <=> ADP + 1,3-Bisphospho-D-glycerate | cytosol | 2.7.2.3 | 1580__SBML_DOT4SBML_DOT__peg_._1220 | -
rxn00305_c: GTP:oxaloacetate carboxy-lyase (adding GTP;phosphoenolpyruvate-forming) | Oxaloacetate + GTP => CO2 + GDP + Phosphoenolpyruvate | cytosol | 4.1.1.32 | 1580__SBML_DOT4SBML_DOT__peg_._2084 or 1580__SBML_DOT4SBML_DOT__peg_._2085 | -
rxn00499_c: (S)-Lactate:NAD+ oxidoreductase | NAD + L-Lactate <=> NADH + Pyruvate + H+ | cytosol | 1.1.1.27 | (1580__SBML_DOT4SBML_DOT__peg_._1060 or 1580__SBML_DOT4SBML_DOT__peg_._1677 or 1580__SBML_DOT4SBML_DOT__peg_._1678) or (1580__SBML_DOT4SBML_DOT__peg_._1060 or 1580__SBML_DOT4SBML_DOT__peg_._1677 or 1580__SBML_DOT4SBML_DOT__peg_._1678) | -
rxn00011_c: pyruvate:thiamin diphosphate acetaldehydetransferase (decarboxylating) | Pyruvate + TPP + H+ => CO2 + 2-Hydroxyethyl-ThPP | cytosol | 1.2.4.1, 2.2.1.6, 4.1.1.1 | 1580__SBML_DOT4SBML_DOT__peg_._1025 or (1580__SBML_DOT4SBML_DOT__peg_._1673 and 1580__SBML_DOT4SBML_DOT__peg_._1674) | -
rxn02342_c: 2-(alpha-Hydroxyethyl)thiamine diphosphate:lipoamide | Lipoamide + 2-Hydroxyethyl-ThPP <=> TPP + S-Acetyldihydrolipoamide | cytosol | 1.2.4.1 | 1580__SBML_DOT4SBML_DOT__peg_._1673 and 1580__SBML_DOT4SBML_DOT__peg_._1674 | -
rxn01871_c: acetyl-CoA:enzyme N6-(dihydrolipoyl)lysine S-acetyltransferase | Acetyl-CoA + Dihydrolipoamide <=> CoA + S-Acetyldihydrolipoamide | cytosol | 2.3.1.12 | 1580__SBML_DOT4SBML_DOT__peg_._1675 | -
rxn00747_c: D-glyceraldehyde-3-phosphate aldose-ketose-isomerase | Glyceraldehyde3-phosphate <=> Glycerone-phosphate | cytosol | 5.3.1.1 | 1580__SBML_DOT4SBML_DOT__peg_._1221 or 1580__SBML_DOT4SBML_DOT__peg_._1222 | -
rxn00705_c: D-Glucose-1-phosphate:D-glucose-1-phosphate 6-phosphotransferase | 2 H+ + 2 Glucose-1-phosphate <=> D-Glucose + alpha-D-glucose-1,6-biphosphate | cytosol | 2.7.1.41 | 1580__SBML_DOT4SBML_DOT__peg_._560 or 1580__SBML_DOT4SBML_DOT__peg_._573 or 1580__SBML_DOT4SBML_DOT__peg_._824 or 1580__SBML_DOT4SBML_DOT__peg_._965 | -
rxn01171_c: D-glucose 1-epimerase | D-Glucose <=> beta-D-Glucose | cytosol | 5.1.3.3 | 1580__SBML_DOT4SBML_DOT__peg_._2459 or 1580__SBML_DOT4SBML_DOT__peg_._47 or 1580__SBML_DOT4SBML_DOT__peg_._863 | -
rxn03481_c: Arbutin 6-phosphate glucohydrolase | H2O + Arbutin-6P => Quinol + beta-D-Glucose 6-phosphate | cytosol | 3.2.1.86 | 1580__SBML_DOT4SBML_DOT__peg_._995 or 1580__SBML_DOT4SBML_DOT__peg_._995 | -
rxn01106_c: 2-Phospho-D-glycerate 2,3-phosphomutase | 2-Phospho-D-glycerate <=> 3-Phosphoglycerate | cytosol | 5.4.2.1, 5.4.2.11, 5.4.2.12 | 1580__SBML_DOT4SBML_DOT__peg_._1110 or 1580__SBML_DOT4SBML_DOT__peg_._2608 | -
rxn00543_c: Ethanol:NAD+ oxidoreductase | NAD + Ethanol <=> NADH + H+ + Acetaldehyde | cytosol | 1.1.1.1, 1.1.1.71 | (1580__SBML_DOT4SBML_DOT__peg_._2148 or 1580__SBML_DOT4SBML_DOT__peg_._286 or 1580__SBML_DOT4SBML_DOT__peg_._553 or 1580__SBML_DOT4SBML_DOT__peg_._722) or (1580__SBML_DOT4SBML_DOT__peg_._2148 or 1580__SBML_DOT4SBML_DOT__peg_._286 or 1580__SBML_DOT4SBML_DOT__peg_._553 or 1580__SBML_DOT4SBML_DOT__peg_._722) | -
rxn00506_c: Acetaldehyde:NAD+ oxidoreductase | H2O + NAD + Acetaldehyde => NADH + Acetate + 2 H+ | cytosol | 1.2.1.3, 1.2.1.5 | 1580__SBML_DOT4SBML_DOT__peg_._521 | -
rxn00704_c: alpha-D-Glucose 1-phosphate 1,6-phosphomutase | Glucose-1-phosphate <=> D-glucose-6-phosphate | cytosol | 5.4.2.2, 5.4.2.5 | 1580__SBML_DOT4SBML_DOT__peg_._2458 or (1580__SBML_DOT4SBML_DOT__peg_._2224 or 1580__SBML_DOT4SBML_DOT__peg_._2482 or 1580__SBML_DOT4SBML_DOT__peg_._46) | -